1042156.0 (lanl/friendlyNets): Nitrogen metabolism
Organism: Clostridium sp. SY8519
4 reactions and 3 genes.
The model file names no subsystems; reactions are grouped by the subsystem or pathway that their identifiers have in BiGG, VMH, KEGG or MetaCyc, so a group may be only a fragment of its pathway.

reaction | equation | compartment | EC | gene rule | PMID
nitrous-oxide:NAD+ oxidoreductase | 2 NO + NADH + H+ <-> Nitrous oxide + H2O + NAD | cytosol | 1.7.1.14 | BAK46602.1 | -
carbonate hydro-lyase (carbon-dioxide-forming) | H+ + H2CO3 <-> H2O + CO2 | cytosol | 4.2.1.1 | BAK46316.1 | -
ammonia:NAD+ oxidoreductase | H2O + NAD + NH3 <-> Hydroxylamine + NADH + 2 H+ | cytosol | 1.7.1.10, 1.7.99.1 | BAK45988.1 | -
carbamate hydro-lyase | Carbamate + 2 H+ -> CO2 + NH3 | cytosol | 3.5.1.110, 4.2.1.104 | - | -

Genes: BAK46602.1, BAK46316.1, BAK45988.1